Pentose and glucuronate interconversions in Jonesia denitrificans (strain ATCC 14870 / DSM 20603 / CIP 55134)
Subsystem of Path2Models BMID000000140804, a genome-scale metabolic model of Jonesia denitrificans (strain ATCC 14870 / DSM 20603 / CIP 55134). It holds 13 reactions and 14 genes.
The model assigns no subsystems; reactions are grouped by the KEGG pathway of their KEGG reaction, so a group may be only a fragment of its pathway. Arrows are two-way because the pipeline did not curate directions.

1. D-Ribulose-5-phosphate 3-epimerase (MNXR4653_i), EC 5.1.3.1
   D-xylulose 5-phosphate(2-) ⇌ D-ribulose 5-phosphate(2-)  (intracellular)
   Genes: Jden_1311 or MetaCyc_GH77_1350_MONOMER

2. L-Arabinose aldose-ketose-isomerase (MNXR765_i), EC 5.3.1.4
   L-arabinopyranose ⇌ L-Ribulose  (intracellular)
   Genes: Jden_0498

3. L-ribulose-5-phosphate 4-epimerase (MNXR4588_i), EC 5.1.3.4
   D-xylulose 5-phosphate(2-) ⇌ L-ribulose 5-phosphate(2-)  (intracellular)
   Genes: Jden_0497 or MetaCyc_GH77_510_MONOMER

4. ATP:D-xylulose 5-phosphotransferase (MNXR35620_i), EC 2.7.1.17
   H(+) + D-xylulose 5-phosphate(2-) + ADP ⇌ ATP + D-Xylulose  (intracellular)
   Genes: Jden_0467

5. D-xylose aldose-ketose-isomerase (MNXR32596_i), EC 5.3.1.5
   D-xylose ⇌ D-Xylulose  (intracellular)
   Genes: Jden_0466

6. UTP:alpha-D-glucose-1-phosphate uridylyltransferase (MNXR37123_i), EC 2.7.7.9
   H(+) + diphosphate(3-) + UDP-D-glucose(2-) ⇌ H(+) + UTP (3-) + alpha-D-glucose 1-phosphate(2-)  (intracellular)
   Genes: Jden_1273 or MetaCyc_GH77_1311_MONOMER

7. D-glucuronate aldose-ketose-isomerase (MNXR2849_i), EC 5.3.1.12
   D-glucopyranuronate ⇌ D-fructuronate  (intracellular)
   Genes: Jden_2405

8. D-Mannonate:NAD+ 5-oxidoreductase (MNXR3421_i), EC 1.1.1.57
   H(+) + NADH(2-) + D-fructuronate ⇌ D-mannonate + NAD(+)  (intracellular)
   Genes: Jden_2406

9. D-mannonate hydro-lyase (MNXR3617_i), EC 4.2.1.8
   H2O + 2-dehydro-3-deoxy-D-gluconate ⇌ D-mannonate  (intracellular)

10. UDP-glucose:NAD+ 6-oxidoreductase (MNXR24865_i), EC 1.1.1.22
   H2O + UDP-D-glucose(2-) + 2 NAD(+) ⇌ 3 H(+) + 2 NADH(2-) + UDP-alpha-D-glucuronate(3-)  (intracellular)
   Genes: Jden_0034 or MetaCyc_GH77_37_MONOMER

11. D-Galacturonate aldose-ketose-isomerase (MNXR55612_i), EC 5.3.1.12
   D-Tagaturonate ⇌ alpha-D-galacturonate  (intracellular)
   Genes: Jden_2405

12. 2,5-dioxopentanoate:NADP+ 5-oxidoreductase (MNXR5727_i), EC 1.2.1.-, 1.2.1.26, 1.2.1.3
   H2O + NADP(+) + 2,5-dioxopentanoate ⇌ 2 H(+) + 2-oxoglutarate + NADPH  (intracellular)
   Genes: Jden_1965

13. D-altronate hydro-lyase (2-dehydro-3-deoxy-D-gluconate-forming) (MNXR686_i), EC 4.2.1.7
   H2O + 2-dehydro-3-deoxy-D-gluconate ⇌ D-altronate  (intracellular)

Genes: Jden_1311, MetaCyc_GH77_1350_MONOMER, Jden_0498, Jden_0497, MetaCyc_GH77_510_MONOMER, Jden_0467, Jden_0466, Jden_1273, MetaCyc_GH77_1311_MONOMER, Jden_0034, MetaCyc_GH77_37_MONOMER, Jden_2405, Jden_2406, Jden_1965